1496.32061.PATRIC.KEGGprot.bhi (csbl/cdifficile_diet_interactions): Glycerophospholipid metabolism
Organism: an organism or community that the file does not name
14 reactions and 20 genes.
The model file names no subsystems; reactions are grouped by the subsystem or pathway that their identifiers have in BiGG, VMH, KEGG or MetaCyc, so a group may be only a fragment of its pathway.
Identifiers like cdc:CD196_1271 are KEGG genes, often of other species, which seem to stand in for this genome's matching genes.

reaction | equation | compartment | EC | gene rule | PMID
Glycerophosphodiester phosphodiesterase (Glycerophosphoethanolamine) | Glycerophosphoethanolamine + H2O → H+ + Glycerol-3-phosphate + Aminoethanol | cytosol | 3.1.4.2, 3.1.4.46 | cdc:CD196_1271 or mana:MAMMFC1_04217 or bcf:bcf_13095 or cdc:CD196_1588 | -
CDPdiacylglycerol:sn-glycerol-3-phosphate 3-phosphatidyltransferase | Glycerol-3-phosphate + CDP-diacylglycerol ⇌ CMP + Phosphatidylglycerophosphate + H+ | cytosol | 2.7.8.5 | cdf:CD630_13270 | -
Phosphatidylglycerophosphate phosphohydrolase | H2O + Phosphatidylglycerophosphate ⇌ Phosphate + Phosphatidylglycerol | cytosol | 3.1.3.27 | pib:BBD41_25135 | -
cardiolipin synthase | 2 Phosphatidylglycerol ⇌ Glycerol + Cardiolipin | cytosol | 2.7.8.- | cdc:CD196_0205 or cdf:CD630_34040 or anr:Ana3638_18280 or xph:XppCFBP6546_13635 or caba:SBC2_45820 | -
Cdp-Diacylglycerol:Phosphatidylglycerol 3-Phosphatidyltransferase | CDP-diacylglycerol + Phosphatidylglycerol ⇌ Cardiolipin + CMP + H+ | cytosol | 2.7.8.- | cdc:CD196_0441 | -
1.1.1.8-RXN | NAD + Glycerol-3-phosphate ⇌ NADH + H+ + Glycerone-phosphate | cytosol | 1.1.1.8, 1.1.1.94 | cdc:CD196_2471 | -
Glycerol-3-Phosphate Dehydrogenase (Nad(P)+)-(Nadp) | NADP + Glycerol-3-phosphate ⇌ NADPH + H+ + Glycerone-phosphate | cytosol | 1.1.1.94 | cdc:CD196_2471 | -
CTP:sn-glycerol-3-phosphate cytidylyltransferase | CTP + Glycerol-3-phosphate ⇌ CDPglycerol + PPi | cytosol | 2.7.7.39 | - | -
Ethanolamine Ammonia-Lyase (Acetaldehyde-Forming) | Aminoethanol → NH3 + Acetaldehyde | cytosol | 4.3.1.7 | cdc:CD196_1787 or cdc:CD196_1788 or cdc:CD196_1789 | -
Phosphatidylethanolamine phosphatidohydrolase | H2O + Phosphatidylethanolamine ⇌ H+ + Aminoethanol + 1,2-diacyl-sn-glycerol 3-phosphate | cytosol | 3.1.4.4 | dex:HWD60_04795 | -
CTP:phosphatidate cytidyltransferase | CTP + 1,2-diacyl-sn-glycerol 3-phosphate ⇌ PPi + CDP-diacylglycerol | cytosol | 2.7.7.41 | cdf:CD630_21350 | -
Phosphatidylcholine phosphatidohydrolase | Lecithin + H2O ⇌ H+ + Choline + 1,2-diacyl-sn-glycerol 3-phosphate | cytosol | 3.1.4.4 | dex:HWD60_04795 | -
Sn-Glycero-3-Phosphocholine Glycerophosphohydrolase | Glycerophosphocholine + H2O → Choline + H+ + Glycerol-3-phosphate | cytosol | 3.1.4.2, 3.1.4.46 | cdc:CD196_1271 or mana:MAMMFC1_04217 or bcf:bcf_13095 or cdc:CD196_1588 | -
Phsophatidyl-L-serine carboxy-lyase | ps_BS + H+ ⇌ Phosphatidylethanolamine + CO2 | cytosol | 4.1.1.65 | lbl:LBL_1850 or lbj:LBJ_1632 | -

Genes: cdc:CD196_0205, cdf:CD630_34040, anr:Ana3638_18280, xph:XppCFBP6546_13635, caba:SBC2_45820, cdf:CD630_13270, cdc:CD196_1787, cdc:CD196_1788, cdc:CD196_1789, pib:BBD41_25135, cdc:CD196_1271, mana:MAMMFC1_04217, bcf:bcf_13095, cdc:CD196_1588, cdc:CD196_0441, lbl:LBL_1850, lbj:LBJ_1632, cdc:CD196_2471, cdf:CD630_21350, dex:HWD60_04795